Lactobacillus rhamnosus strain Lrh22 (Tjmoutinho/Lactobacillus): Glutathione metabolism
Organism: Lacticaseibacillus rhamnosus
5 reactions and 6 genes.
The model file names no subsystems; reactions are grouped by the subsystem or pathway that their identifiers have in BiGG, VMH, KEGG or MetaCyc, so a group may be only a fragment of its pathway.

reaction | equation | compartment | EC | gene rule | PMID
rxn00650_c: L-cysteinylglycine dipeptidase | H2O + Cys-Gly <-> Glycine + L-Cysteine | cytosol | 3.4.11.1, 3.4.11.2, 3.4.11.23 | 47715_._144_._peg_._631 or (47715_._144_._peg_._1120 or 47715_._144_._peg_._2174) | -
rxn00646_c: L-Glutamate:L-cysteine gamma-ligase (ADP-forming) | ATP + L-Glutamate + L-Cysteine -> ADP + Phosphate + H+ + gamma-Glutamylcysteine | cytosol | 6.3.2.2 | 47715_._144_._peg_._2051 | -
rxn00350_c: glutathione gamma-glutamylaminopeptidase | L-Glutamate + Cys-Gly -> H2O + GSH | cytosol | 2.3.2.2, 3.4.19.13 | - | -
rxn00205_c: Glutathione:hydrogen-peroxide oxidoreductase | H2O2 + 2 GSH -> 2 H2O + Oxidized glutathione | cytosol | 1.11.1.9 | 47715_._144_._peg_._410 or 47715_._144_._peg_._410 | -
rxn06060_c: Thiosulfate:thiol sulfurtransferase | 2 GSH + H2S2O3 <-> H+ + Sulfite + Oxidized glutathione + H2S | cytosol | 2.8.1.3 | 47715_._144_._peg_._2998 | -

Genes: 47715_._144_._peg_._2051, 47715_._144_._peg_._631, 47715_._144_._peg_._1120, 47715_._144_._peg_._2174, 47715_._144_._peg_._410, 47715_._144_._peg_._2998